2015_08_10_model (marichards/methanococcus): Coenzyme A Biosynthesis
Organism: an organism or community that the file does not name
9 reactions and 7 genes.

reaction | equation | compartment | EC | gene rule | PMID
rxn00346_c0: L-Aspartate 1-carboxy-lyase | H + L-Aspartate => CO2 + beta-Alanine | cytosol | 4.1.1.11, 4.1.1.15 | - | -
rxn01791_c0: (R)-Pantoate:beta-alanine ligase (AMP-forming) | ATP + Pantoate + beta-Alanine => PPi + AMP + PAN | cytosol | 6.3.2.1 | mmp0087 | -
rxn12510_c0: ATP:pantothenate 4'-phosphotransferase | ATP + PAN <=> ADP + 4-phosphopantothenate | cytosol | 2.7.1.33 | mmp0398 | -
rxn09177_c0: phosphopantothenate-cysteine ligase | CTP + L-Cysteine + 4-phosphopantothenate => CMP + PPi + R-4'-Phosphopantothenoyl-L-cysteine | cytosol | 6.3.2.5 | mmp0204 or mmp1606 | -
rxn02341_c0: N-[(R)-4'-Phosphopantothenoyl]-L-cysteine carboxy-lyase | H + R-4'-Phosphopantothenoyl-L-cysteine => CO2 + Phosphopantetheine | cytosol | 4.1.1.36 | (mmp0204 or mmp1606) and (mmp0204 or mmp1606) | -
rxn02175_c0: ATP:pantetheine-4'-phosphate adenylyltransferase | ATP + Phosphopantetheine <=> PPi + Dephospho-CoA | cytosol | 2.7.7.3 | mmp1093 | -
rxn00100_c0: ATP:dephospho-CoA 3'-phosphotransferase | ATP + Dephospho-CoA => CoA + ADP | cytosol | 2.7.1.24 | mmp1071 or mmp1282 | -
rxn12512_c0: (R)-4'-Phosphopantothenate:L-cysteine ligase | ATP + L-Cysteine + 4-phosphopantothenate => PPi + R-4'-Phosphopantothenoyl-L-cysteine + AMP | cytosol | 6.3.2.5 | mmp0204 or mmp1606 | -
H4MPT3M2Om: 5,10-Methylenetetrahydromethanopterin 3-Methyl-2-oxobutanoate methyltransferase | H2O + 3-Methyl-2-oxobutanoate + 5_10-Methylenetetrahydromethanopterin <=> H4MPT + 2-Dehydropantoate | cytosol | - | - | -